One subsystem of Fluoroquinolone-degrading microbial community (Dengtongchu/Community_gsmm), a genome-scale metabolic model of an organism or community that the file does not name: 4 reactions.
The model file names no subsystems; reactions are grouped by the subsystem or pathway that their identifiers have in BiGG, VMH, KEGG or MetaCyc, so a group may be only a fragment of its pathway.

Boundary reactions, extracellular environment, both ways: L-Alanine; L-Alanine; L-Alanine; L-Aspartate.

Subsystem: C4 photosynthetic carbon assimilation cycle, NAD-ME type